One subsystem of GCF_001718795.1 (allons42/eBiota), a genome-scale metabolic model of an organism or community that the file does not name: 4 reactions and 4 genes.
The model file names no subsystems; reactions are grouped by the subsystem or pathway that their identifiers have in BiGG, VMH, KEGG or MetaCyc, so a group may be only a fragment of its pathway.

1. R R  butanediol dehydrogenase, EC 1.1.1.4
   NAD+ + R R 2 3 Butanediol <-> H+ + NADH + R Acetoin  (cytosol)
   Genes: WP_069243051.1

2. Acetoin dehydrogenase, EC 1.1.1.303
   NAD+ + R Acetoin -> H+ + NADH + Diacetyl  (cytosol)
   Genes: WP_069241701.1

3. Acetoin dehydrogenase
   NADP+ + R Acetoin -> H+ + NADPH + Diacetyl  (cytosol)
   Genes: WP_069241701.1

4. HCO3 equilibration reaction, EC 4.2.1.1
   CO2 + H2O <-> H+ + Bicarbonate  (cytosol)
   Genes: WP_040142249.1 or WP_069241583.1 (can also be spontaneous)

Subsystem: Butanoate metabolism